# Metabolic pathways - Roseinatronobacter sp. S2 (part 2 of 9)
KEGG pathway pbae01100
Organism: Roseinatronobacter sp. S2 (Prokaryotes > Bacteria > Alphaproteobacteria > Roseinatronobacter)
The steps and any description are KEGG's general ones. This genome's genes are matched to them by orthology.

Glycolysis (Embden-Meyerhof pathway), glucose => pyruvate (module M00001, complete in this genome)
4) D-Fructose 1,6-bisphosphate <=> Glycerone phosphate + D-Glyceraldehyde 3-phosphate (R01068, EC 4.1.2.13). Catalysed by fructose-bisphosphate aldolase, class II: fba (P8S53_18460); fructose-bisphosphate aldolase, class I: P8S53_09965.
5) Glycerone phosphate <=> D-Glyceraldehyde 3-phosphate. D-Glyceraldehyde 3-phosphate <=> Glycerone phosphate (R01015, EC 5.3.1.1). Catalysed by triosephosphate isomerase (TIM): tpiA (P8S53_12695).
6) D-Glyceraldehyde 3-phosphate <=> 3-Phospho-D-glyceroyl phosphate. D-Glyceraldehyde 3-phosphate + Orthophosphate + NAD+ <=> 3-Phospho-D-glyceroyl phosphate + NADH + H+ (R01061, EC 1.2.1.12). Catalysed by glyceraldehyde 3-phosphate dehydrogenase (phosphorylating): P8S53_08555, gap (P8S53_14405), gap (P8S53_14415).
7) 3-Phospho-D-glyceroyl phosphate <=> 3-Phospho-D-glycerate. ATP + 3-Phospho-D-glycerate <=> ADP + 3-Phospho-D-glyceroyl phosphate (R01512, EC 2.7.2.3). Catalysed by phosphoglycerate kinase: P8S53_11070.
8) 3-Phospho-D-glycerate <=> 2-Phospho-D-glycerate. 2-Phospho-D-glycerate <=> 3-Phospho-D-glycerate (R01518, EC 5.4.2.12). Catalysed by 2,3-bisphosphoglycerate-independent phosphoglycerate mutase: gpmI (P8S53_06670).
9) 2-Phospho-D-glycerate <=> Phosphoenolpyruvate. 2-Phospho-D-glycerate <=> Phosphoenolpyruvate + H2O (R00658, EC 4.2.1.11). Catalysed by enolase 1/2/3: eno (P8S53_03295).
10) Phosphoenolpyruvate <=> Pyruvate. ATP + Pyruvate <=> ADP + Phosphoenolpyruvate (R00200, EC 2.7.1.40). Catalysed by pyruvate kinase: pyk (P8S53_01340).

Lysine biosynthesis, succinyl-DAP pathway, aspartate => lysine (module M00016, complete in this genome)
1) L-Aspartate <=> 4-Phospho-L-aspartate. ATP + L-Aspartate <=> ADP + 4-Phospho-L-aspartate (R00480, EC 2.7.2.4). Catalysed by aspartate kinase: P8S53_06705, P8S53_08955.
2) 4-Phospho-L-aspartate <=> L-Aspartate 4-semialdehyde. L-Aspartate 4-semialdehyde + Orthophosphate + NADP+ <=> 4-Phospho-L-aspartate + NADPH + H+ (R02291, EC 1.2.1.11). Catalysed by aspartate-semialdehyde dehydrogenase: P8S53_13030.
3) L-Aspartate 4-semialdehyde <=> (2S,4S)-4-Hydroxy-2,3,4,5-tetrahydrodipicolinate. L-Aspartate 4-semialdehyde + Pyruvate <=> (2S,4S)-4-Hydroxy-2,3,4,5-tetrahydrodipicolinate + H2O (R10147, EC 4.3.3.7). Catalysed by 4-hydroxy-tetrahydrodipicolinate synthase: dapA (P8S53_03190), P8S53_16750, P8S53_17805, P8S53_18050, P8S53_19845.
4) (2S,4S)-4-Hydroxy-2,3,4,5-tetrahydrodipicolinate <=> 2,3,4,5-Tetrahydrodipicolinate. 2,3,4,5-Tetrahydrodipicolinate + NAD+ + H2O <=> (2S,4S)-4-Hydroxy-2,3,4,5-tetrahydrodipicolinate + NADH + H+ (R04198, EC 1.17.1.8). Catalysed by 4-hydroxy-tetrahydrodipicolinate reductase: dapB (P8S53_14970). Alternatively: 2,3,4,5-Tetrahydrodipicolinate + NADP+ + H2O <=> (2S,4S)-4-Hydroxy-2,3,4,5-tetrahydrodipicolinate + NADPH + H+ (R04199, EC 1.17.1.8). Catalysed by 4-hydroxy-tetrahydrodipicolinate reductase: dapB.
5) 2,3,4,5-Tetrahydrodipicolinate <=> N-Succinyl-2-L-amino-6-oxoheptanedioate. Succinyl-CoA + 2,3,4,5-Tetrahydrodipicolinate + H2O <=> CoA + N-Succinyl-2-L-amino-6-oxoheptanedioate (R04365, EC 2.3.1.117). Catalysed by 2,3,4,5-tetrahydropyridine-2,6-dicarboxylate N-succinyltransferase: dapD (P8S53_00220).
6) N-Succinyl-2-L-amino-6-oxoheptanedioate <=> N-Succinyl-LL-2,6-diaminoheptanedioate. N-Succinyl-LL-2,6-diaminoheptanedioate + 2-Oxoglutarate <=> N-Succinyl-2-L-amino-6-oxoheptanedioate + L-Glutamate (R04475, EC 2.6.1.17). Catalysed by acetylornithine/N-succinyldiaminopimelate aminotransferase: P8S53_15075.
7) N-Succinyl-LL-2,6-diaminoheptanedioate <=> LL-2,6-Diaminoheptanedioate. N-Succinyl-LL-2,6-diaminoheptanedioate + H2O <=> Succinate + LL-2,6-Diaminoheptanedioate (R02734, EC 3.5.1.18). Catalysed by succinyl-diaminopimelate desuccinylase: dapE (P8S53_08970).
8) LL-2,6-Diaminoheptanedioate <=> meso-2,6-Diaminoheptanedioate (R02735, EC 5.1.1.7). Catalysed by diaminopimelate epimerase: dapF (P8S53_02290).
9) meso-2,6-Diaminoheptanedioate <=> L-Lysine. meso-2,6-Diaminoheptanedioate <=> L-Lysine + CO2 (R00451, EC 4.1.1.20). Catalysed by diaminopimelate decarboxylase: lysA (P8S53_02860).

Cobalamin biosynthesis, cobyrinate a,c-diamide => cobalamin (module M00122, complete in this genome)
1) Cob(II)yrinate a,c diamide <=> Adenosyl cobyrinate a,c diamide. 2 ATP + 2 Cob(II)yrinate a,c diamide + [Reduced NADPH---hemoprotein reductase] <=> 2 Triphosphate + 2 Adenosyl cobyrinate a,c diamide + [Oxidized NADPH---hemoprotein reductase] (R12184, EC 2.5.1.17). Catalysed by cob(I)alamin adenosyltransferase: P8S53_07320; cob(I)alamin adenosyltransferase: cobO (P8S53_11840).
2) Adenosyl cobyrinate a,c diamide <=> Adenosyl cobyrinate hexaamide. Adenosyl cobyrinate a,c diamide + 4 L-Glutamine + 4 ATP + 4 H2O <=> Adenosyl cobyrinate hexaamide + 4 L-Glutamate + 4 Orthophosphate + 4 ADP (R05225, EC 6.3.5.10). Catalysed by adenosylcobyric acid synthase: P8S53_10700.
3) Adenosyl cobyrinate hexaamide <=> Adenosyl cobinamide. ATP + Adenosyl cobyrinate hexaamide + (R)-1-Aminopropan-2-ol <=> ADP + Orthophosphate + Adenosyl cobinamide (R07302, EC 6.3.1.10). Catalysed by cobalamin biosynthesis protein CobC: cobD (P8S53_11860); adenosylcobinamide-phosphate synthase: cbiB (P8S53_11850).
4) Adenosyl cobinamide <=> Adenosyl cobinamide phosphate. Adenosyl cobinamide + ATP <=> Adenosyl cobinamide phosphate + ADP (R05221, EC 2.7.1.156). Catalysed by adenosylcobinamide kinase / adenosylcobinamide-phosphate guanylyltransferase: cobU (P8S53_01300). Alternatively: Adenosyl cobinamide + GTP <=> Adenosyl cobinamide phosphate + GDP (R06558, EC 2.7.1.156). Catalysed by adenosylcobinamide kinase / adenosylcobinamide-phosphate guanylyltransferase: cobU.
* Alternative to steps 3-4: Adenosyl cobyrinate hexaamide <=> Adenosyl cobinamide phosphate. Adenosyl cobyrinate hexaamide + D-1-Aminopropan-2-ol O-phosphate + ATP <=> Adenosyl cobinamide phosphate + ADP + Orthophosphate (R06529, EC 6.3.1.10). Catalysed by cobalamin biosynthesis protein CobC: cobD; adenosylcobinamide-phosphate synthase: cbiB.
5) Adenosyl cobinamide phosphate <=> Adenosine-GDP-cobinamide. Adenosyl cobinamide phosphate + GTP <=> Adenosine-GDP-cobinamide + Diphosphate (R05222, EC 2.7.7.62). Catalysed by adenosylcobinamide kinase / adenosylcobinamide-phosphate guanylyltransferase: cobU.
6) New starting compound: Dimethylbenzimidazole <=> N1-(5-Phospho-alpha-D-ribosyl)-5,6-dimethylbenzimidazole. Nicotinate D-ribonucleotide + Dimethylbenzimidazole <=> Nicotinate + N1-(5-Phospho-alpha-D-ribosyl)-5,6-dimethylbenzimidazole + H+ (R04148, EC 2.4.2.21). Catalysed by nicotinate-nucleotide--dimethylbenzimidazole phosphoribosyltransferase: cobT (P8S53_01285).
7) N1-(5-Phospho-alpha-D-ribosyl)-5,6-dimethylbenzimidazole <=> alpha-Ribazole. N1-(5-Phospho-alpha-D-ribosyl)-5,6-dimethylbenzimidazole + H2O <=> alpha-Ribazole + Orthophosphate (R04594, EC 3.1.3.73). Catalysed by alpha-ribazole phosphatase: cobC (P8S53_01295).
8) Adenosine-GDP-cobinamide + alpha-Ribazole <=> Cobamide coenzyme. Cobamide coenzyme + GMP <=> Adenosine-GDP-cobinamide + alpha-Ribazole (R05223, EC 2.7.8.26). Catalysed by adenosylcobinamide-GDP ribazoletransferase: P8S53_01290.

C5 isoprenoid biosynthesis, non-mevalonate pathway (module M00096, complete in this genome)
1) D-Glyceraldehyde 3-phosphate + Pyruvate <=> 1-Deoxy-D-xylulose 5-phosphate. Pyruvate + D-Glyceraldehyde 3-phosphate <=> 1-Deoxy-D-xylulose 5-phosphate + CO2 (R05636, EC 2.2.1.7). Catalysed by 1-deoxy-D-xylulose-5-phosphate synthase: dxs (P8S53_04090), dxs (P8S53_17270).
2) 1-Deoxy-D-xylulose 5-phosphate <=> 2-C-Methyl-D-erythritol 4-phosphate. 2-C-Methyl-D-erythritol 4-phosphate + NADP+ <=> 1-Deoxy-D-xylulose 5-phosphate + NADPH + H+ (R05688, EC 1.1.1.267). Catalysed by 1-deoxy-D-xylulose-5-phosphate reductoisomerase: dxr (P8S53_14815).
3) 2-C-Methyl-D-erythritol 4-phosphate <=> 4-(Cytidine 5'-diphospho)-2-C-methyl-D-erythritol. 2-C-Methyl-D-erythritol 4-phosphate + CTP <=> 4-(Cytidine 5'-diphospho)-2-C-methyl-D-erythritol + Diphosphate (R05633, EC 2.7.7.60). Catalysed by 2-C-methyl-D-erythritol 4-phosphate cytidylyltransferase / 2-C-methyl-D-erythritol 2,4-cyclodiphosphate synthase: P8S53_08110.
4) 4-(Cytidine 5'-diphospho)-2-C-methyl-D-erythritol <=> 2-Phospho-4-(cytidine 5'-diphospho)-2-C-methyl-D-erythritol. 4-(Cytidine 5'-diphospho)-2-C-methyl-D-erythritol + ATP <=> 2-Phospho-4-(cytidine 5'-diphospho)-2-C-methyl-D-erythritol + ADP (R05634, EC 2.7.1.148). Catalysed by 4-diphosphocytidyl-2-C-methyl-D-erythritol kinase: P8S53_01155.
5) 2-Phospho-4-(cytidine 5'-diphospho)-2-C-methyl-D-erythritol <=> 2-C-Methyl-D-erythritol 2,4-cyclodiphosphate. 2-Phospho-4-(cytidine 5'-diphospho)-2-C-methyl-D-erythritol <=> 2-C-Methyl-D-erythritol 2,4-cyclodiphosphate + CMP (R05637, EC 4.6.1.12). Catalysed by 2-C-methyl-D-erythritol 4-phosphate cytidylyltransferase / 2-C-methyl-D-erythritol 2,4-cyclodiphosphate synthase: P8S53_08110.
6) 2-C-Methyl-D-erythritol 2,4-cyclodiphosphate <=> 1-Hydroxy-2-methyl-2-butenyl 4-diphosphate. 2-C-Methyl-D-erythritol 2,4-cyclodiphosphate + 2 Reduced ferredoxin <=> 1-Hydroxy-2-methyl-2-butenyl 4-diphosphate + H2O + 2 Oxidized ferredoxin (R08689, EC 1.17.7.1). Catalysed by (E)-4-hydroxy-3-methylbut-2-enyl-diphosphate synthase: ispG (P8S53_15335). Alternatively: 1-Hydroxy-2-methyl-2-butenyl 4-diphosphate + H2O + Oxidized flavodoxin <=> 2-C-Methyl-D-erythritol 2,4-cyclodiphosphate + Reduced flavodoxin (R10859, EC 1.17.7.3). Catalysed by (E)-4-hydroxy-3-methylbut-2-enyl-diphosphate synthase: ispG.
7) 1-Hydroxy-2-methyl-2-butenyl 4-diphosphate <=> Isopentenyl diphosphate. 1-Hydroxy-2-methyl-2-butenyl 4-diphosphate + 2 Reduced ferredoxin + 2 H+ <=> Isopentenyl diphosphate + 2 Oxidized ferredoxin + H2O (R05884, EC 1.17.7.4). Catalysed by 4-hydroxy-3-methylbut-2-en-1-yl diphosphate reductase: ispH (P8S53_09805).
8) Isopentenyl diphosphate <=> Dimethylallyl diphosphate (R01123, EC 5.3.3.2). Catalysed by isopentenyl-diphosphate Delta-isomerase: idi (P8S53_17160).

Deoxyribonucleotide biosynthesis, ADP/GDP/CDP/UDP => dATP/dGTP/dCTP/dUTP (module M00053, complete in this genome)
1) ADP <=> dADP. dADP + Thioredoxin disulfide + H2O <=> Thioredoxin + ADP (R02017, EC 1.17.4.1). Catalysed by ribonucleoside-diphosphate reductase alpha chain: P8S53_00330, nrdE (P8S53_05060), P8S53_13415; ribonucleoside-diphosphate reductase beta chain: nrdF (P8S53_05055).
2) dADP <=> dATP. ATP + dADP <=> ADP + dATP (R01137, EC 2.7.4.6). Catalysed by nucleoside-diphosphate kinase: ndk (P8S53_10190).
3) New starting compound: GDP <=> dGDP. dGDP + Thioredoxin disulfide + H2O <=> GDP + Thioredoxin (R02019, EC 1.17.4.1). Catalysed by ribonucleoside-diphosphate reductase alpha chain: P8S53_00330, nrdE, P8S53_13415; ribonucleoside-diphosphate reductase beta chain: nrdF.
4) dGDP <=> dGTP. ATP + dGDP <=> ADP + dGTP (R01857, EC 2.7.4.6). Catalysed by nucleoside-diphosphate kinase: ndk.
5) New starting compound: CDP <=> dCDP. dCDP + Thioredoxin disulfide + H2O <=> Thioredoxin + CDP (R02024, EC 1.17.4.1). Catalysed by ribonucleoside-diphosphate reductase alpha chain: P8S53_00330, nrdE, P8S53_13415; ribonucleoside-diphosphate reductase beta chain: nrdF.
6) dCDP <=> dCTP. ATP + dCDP <=> ADP + dCTP (R02326, EC 2.7.4.6). Catalysed by nucleoside-diphosphate kinase: ndk.
7) New starting compound: UDP <=> dUDP. dUDP + Thioredoxin disulfide + H2O <=> Thioredoxin + UDP (R02018, EC 1.17.4.1). Catalysed by ribonucleoside-diphosphate reductase alpha chain: P8S53_00330, nrdE, P8S53_13415; ribonucleoside-diphosphate reductase beta chain: nrdF.
8) dUDP <=> dUTP. ATP + dUDP <=> ADP + dUTP (R02331, EC 2.7.4.6). Catalysed by nucleoside-diphosphate kinase: ndk.

Gluconeogenesis, oxaloacetate => fructose-6P (module M00003, complete in this genome)
1) Oxaloacetate <=> Phosphoenolpyruvate. ATP + Oxaloacetate <=> ADP + Phosphoenolpyruvate + CO2 (R00341, EC 4.1.1.49). Catalysed by phosphoenolpyruvate carboxykinase (ATP): P8S53_07515.
2) Phosphoenolpyruvate <=> 2-Phospho-D-glycerate. Reaction R00658 (eno), as in step 9 of module M00001.
3) 2-Phospho-D-glycerate <=> 3-Phospho-D-glycerate. Reaction R01518 (gpmI), as in step 8 of module M00001.
4) 3-Phospho-D-glycerate <=> 3-Phospho-D-glyceroyl phosphate. Reaction R01512 (P8S53_11070), as in step 7 of module M00001.
5) 3-Phospho-D-glyceroyl phosphate <=> D-Glyceraldehyde 3-phosphate. Reaction R01061 (P8S53_08555, gap), as in step 6 of module M00001.
6) D-Glyceraldehyde 3-phosphate <=> Glycerone phosphate. Reaction R01015 (tpiA), as in step 5 of module M00001.
7) Glycerone phosphate + D-Glyceraldehyde 3-phosphate <=> D-Fructose 1,6-bisphosphate. Reaction R01068 (fba, P8S53_09965), as in step 4 of module M00001.
8) D-Fructose 1,6-bisphosphate <=> D-Fructose 6-phosphate. D-Fructose 1,6-bisphosphate + H2O <=> D-Fructose 6-phosphate + Orthophosphate (R00762, EC 3.1.3.11). Catalysed by fructose-1,6-bisphosphatase I: P8S53_18465; fructose-1,6-bisphosphatase II / sedoheptulose-1,7-bisphosphatase: glpX (P8S53_04365).

Shikimate pathway, phosphoenolpyruvate + erythrose-4P => chorismate (module M00022, complete in this genome)
1) Phosphoenolpyruvate + D-Erythrose 4-phosphate <=> 2-Dehydro-3-deoxy-D-arabino-heptonate 7-phosphate. Phosphoenolpyruvate + D-Erythrose 4-phosphate + H2O <=> 2-Dehydro-3-deoxy-D-arabino-heptonate 7-phosphate + Orthophosphate (R01826, EC 2.5.1.54). Catalysed by 3-deoxy-7-phosphoheptulonate synthase: P8S53_08045.
2) 2-Dehydro-3-deoxy-D-arabino-heptonate 7-phosphate <=> 3-Dehydroquinate. 2-Dehydro-3-deoxy-D-arabino-heptonate 7-phosphate <=> 3-Dehydroquinate + Orthophosphate (R03083, EC 4.2.3.4). Catalysed by 3-dehydroquinate synthase: aroB (P8S53_14750).
3) 3-Dehydroquinate <=> 3-Dehydroshikimate. 3-Dehydroquinate <=> 3-Dehydroshikimate + H2O (R03084, EC 4.2.1.10). Catalysed by 3-dehydroquinate dehydratase II: aroQ (P8S53_15685), P8S53_19155.
4) 3-Dehydroshikimate <=> Shikimate. Shikimate + NADP+ <=> 3-Dehydroshikimate + NADPH + H+ (R02413, EC 1.1.1.25). Catalysed by shikimate dehydrogenase: P8S53_01695.
5) Shikimate <=> Shikimate 3-phosphate. ATP + Shikimate <=> ADP + Shikimate 3-phosphate (R02412, EC 2.7.1.71). Catalysed by shikimate kinase: P8S53_14755.
6) Shikimate 3-phosphate <=> 5-O-(1-Carboxyvinyl)-3-phosphoshikimate. Phosphoenolpyruvate + Shikimate 3-phosphate <=> Orthophosphate + 5-O-(1-Carboxyvinyl)-3-phosphoshikimate (R03460, EC 2.5.1.19). Catalysed by 3-phosphoshikimate 1-carboxyvinyltransferase: aroA (P8S53_13320).
7) 5-O-(1-Carboxyvinyl)-3-phosphoshikimate <=> Chorismate. 5-O-(1-Carboxyvinyl)-3-phosphoshikimate <=> Chorismate + Orthophosphate (R01714, EC 4.2.3.5). Catalysed by chorismate synthase: aroC (P8S53_15535).

UDP-MurNAc biosynthesis, Fru-6P => UDP-MurNAc (module M00995, complete in this genome)
1) D-Fructose 6-phosphate <=> D-Glucosamine 6-phosphate. L-Glutamine + D-Fructose 6-phosphate <=> L-Glutamate + D-Glucosamine 6-phosphate (R00768, EC 2.6.1.16). Catalysed by glutamine---fructose-6-phosphate transaminase (isomerizing): P8S53_06370, glmS (P8S53_11135).
2) D-Glucosamine 6-phosphate <=> alpha-D-Glucosamine 1-phosphate. alpha-D-Glucosamine 1-phosphate <=> D-Glucosamine 6-phosphate (R02060, EC 5.4.2.10). Catalysed by phosphoglucosamine mutase: glmM (P8S53_12010).
3) alpha-D-Glucosamine 1-phosphate <=> N-Acetyl-alpha-D-glucosamine 1-phosphate. Acetyl-CoA + alpha-D-Glucosamine 1-phosphate <=> CoA + N-Acetyl-alpha-D-glucosamine 1-phosphate (R05332, EC 2.3.1.157). Catalysed by bifunctional UDP-N-acetylglucosamine pyrophosphorylase / glucosamine-1-phosphate N-acetyltransferase: glmU (P8S53_11140).
4) N-Acetyl-alpha-D-glucosamine 1-phosphate <=> UDP-N-acetyl-alpha-D-glucosamine. UTP + N-Acetyl-alpha-D-glucosamine 1-phosphate <=> Diphosphate + UDP-N-acetyl-alpha-D-glucosamine (R00416, EC 2.7.7.23). Catalysed by bifunctional UDP-N-acetylglucosamine pyrophosphorylase / glucosamine-1-phosphate N-acetyltransferase: glmU.
5) UDP-N-acetyl-alpha-D-glucosamine <=> UDP-N-acetyl-3-(1-carboxyvinyl)-D-glucosamine. Phosphoenolpyruvate + UDP-N-acetyl-alpha-D-glucosamine <=> UDP-N-acetyl-3-(1-carboxyvinyl)-D-glucosamine + Orthophosphate (R00660, EC 2.5.1.7). Catalysed by UDP-N-acetylglucosamine 1-carboxyvinyltransferase: murA (P8S53_10950).
6) UDP-N-acetyl-3-(1-carboxyvinyl)-D-glucosamine <=> UDP-N-acetylmuramate. UDP-N-acetylmuramate + NAD+ <=> UDP-N-acetyl-3-(1-carboxyvinyl)-D-glucosamine + NADH + H+ (R03191, EC 1.3.1.98). Catalysed by UDP-N-acetylmuramate dehydrogenase: murB (P8S53_14960). Alternatively: UDP-N-acetylmuramate + NADP+ <=> UDP-N-acetyl-3-(1-carboxyvinyl)-D-glucosamine + NADPH + H+ (R03192, EC 1.3.1.98). Catalysed by UDP-N-acetylmuramate dehydrogenase: murB.

Tryptophan biosynthesis, chorismate => tryptophan (module M00023, complete in this genome)
1) Chorismate <=> Anthranilate. Chorismate + Ammonia <=> Anthranilate + Pyruvate + H2O (R00985, EC 4.1.3.27). Catalysed by anthranilate synthase component I: trpE (P8S53_09530); anthranilate synthase component II: P8S53_13350. Alternatively: Chorismate + L-Glutamine <=> Anthranilate + Pyruvate + L-Glutamate (R00986, EC 4.1.3.27). Catalysed by anthranilate synthase component I: trpE; anthranilate synthase component II: P8S53_13350.
2) Anthranilate <=> N-(5-Phospho-D-ribosyl)anthranilate. N-(5-Phospho-D-ribosyl)anthranilate + Diphosphate <=> Anthranilate + 5-Phospho-alpha-D-ribose 1-diphosphate (R01073, EC 2.4.2.18). Catalysed by anthranilate phosphoribosyltransferase: trpD (P8S53_13355).
3) N-(5-Phospho-D-ribosyl)anthranilate <=> 1-(2-Carboxyphenylamino)-1-deoxy-D-ribulose 5-phosphate (R03509, EC 5.3.1.24). Catalysed by phosphoribosylanthranilate isomerase: P8S53_07910.
4) 1-(2-Carboxyphenylamino)-1-deoxy-D-ribulose 5-phosphate <=> Indoleglycerol phosphate. 1-(2-Carboxyphenylamino)-1-deoxy-D-ribulose 5-phosphate <=> Indoleglycerol phosphate + CO2 + H2O (R03508, EC 4.1.1.48). Catalysed by indole-3-glycerol phosphate synthase: trpC (P8S53_13360).
5) Indoleglycerol phosphate <=> L-Tryptophan. L-Serine + Indoleglycerol phosphate <=> L-Tryptophan + D-Glyceraldehyde 3-phosphate + H2O (R02722, EC 4.2.1.20). Catalysed by tryptophan synthase alpha chain: trpA (P8S53_13565); tryptophan synthase beta chain: trpB (P8S53_09340).

Ornithine biosynthesis, glutamate => ornithine (module M00028, complete in this genome)
1) L-Glutamate <=> N-Acetyl-L-glutamate. Acetyl-CoA + L-Glutamate <=> CoA + N-Acetyl-L-glutamate (R00259, EC 2.3.1.1). Catalysed by glutamate N-acetyltransferase / amino-acid N-acetyltransferase: argJ (P8S53_01380).
2) N-Acetyl-L-glutamate <=> N-Acetyl-L-glutamate 5-phosphate. ATP + N-Acetyl-L-glutamate <=> ADP + N-Acetyl-L-glutamate 5-phosphate (R02649, EC 2.7.2.8). Catalysed by acetylglutamate kinase: argB (P8S53_05910).
3) N-Acetyl-L-glutamate 5-phosphate <=> N-Acetyl-L-glutamate 5-semialdehyde. N-Acetyl-L-glutamate 5-semialdehyde + Orthophosphate + NADP+ <=> N-Acetyl-L-glutamate 5-phosphate + NADPH + H+ (R03443, EC 1.2.1.38). Catalysed by N-acetyl-gamma-glutamyl-phosphate reductase: argC (P8S53_06850).
4) N-Acetyl-L-glutamate 5-semialdehyde <=> N-Acetylornithine. N-Acetylornithine + 2-Oxoglutarate <=> N-Acetyl-L-glutamate 5-semialdehyde + L-Glutamate (R02283, EC 2.6.1.11). Catalysed by acetylornithine/N-succinyldiaminopimelate aminotransferase: P8S53_15075.
5) N-Acetylornithine <=> L-Ornithine. N-Acetylornithine + H2O <=> Acetate + L-Ornithine (R00669, EC 3.5.1.16). Catalysed by acetylornithine deacetylase: argE (P8S53_04350), argE (P8S53_05810), argE (P8S53_19210). Alternatively: N-Acetylornithine + L-Glutamate <=> L-Ornithine + N-Acetyl-L-glutamate (R02282, EC 2.3.1.35). Catalysed by glutamate N-acetyltransferase / amino-acid N-acetyltransferase: argJ.

Pyrimidine degradation, uracil => beta-alanine, thymine => 3-aminoisobutanoate (module M00046, complete in this genome)
1) Uracil <=> 5,6-Dihydrouracil. 5,6-Dihydrouracil + NAD+ <=> Uracil + NADH + H+ (R00977, EC 1.3.1.1). Catalysed by dihydropyrimidine dehydrogenase (NAD+) subunit PreT: P8S53_17725; dihydropyrimidine dehydrogenase (NAD+) subunit PreA: preA (P8S53_17730).
2) 5,6-Dihydrouracil <=> 3-Ureidopropionate. 5,6-Dihydrouracil + H2O <=> 3-Ureidopropionate (R02269, EC 3.5.2.2). Catalysed by dihydropyrimidinase: hydA (P8S53_17745).
3) 3-Ureidopropionate <=> beta-Alanine. 3-Ureidopropionate + H2O <=> beta-Alanine + CO2 + Ammonia (R00905, EC 3.5.1.6). Catalysed by beta-ureidopropionase / N-carbamoyl-L-amino-acid hydrolase: P8S53_00580, P8S53_15840, P8S53_16310, P8S53_17740.
4) New starting compound: Thymine <=> (R)-5,6-Dihydrothymine. (R)-5,6-Dihydrothymine + NAD+ <=> Thymine + NADH + H+ (R11026, EC 1.3.1.1). Catalysed by dihydropyrimidine dehydrogenase (NAD+) subunit PreT: P8S53_17725; dihydropyrimidine dehydrogenase (NAD+) subunit PreA: preA.
5) (R)-5,6-Dihydrothymine <=> (R)-3-Ureidoisobutyrate. (R)-5,6-Dihydrothymine + H2O <=> (R)-3-Ureidoisobutyrate (R03055, EC 3.5.2.2). Catalysed by dihydropyrimidinase: hydA.
6) (R)-3-Ureidoisobutyrate <=> (R)-3-Amino-2-methylpropanoate. (R)-3-Ureidoisobutyrate + H2O <=> (R)-3-Amino-2-methylpropanoate + CO2 + Ammonia (R04666, EC 3.5.1.6). Catalysed by beta-ureidopropionase / N-carbamoyl-L-amino-acid hydrolase: P8S53_00580, P8S53_15840, P8S53_16310, P8S53_17740.

Lycopene biosynthesis, geranylgeranyl-PP => lycopene (module M00097, complete in this genome)
1) Geranylgeranyl diphosphate <=> Prephytoene diphosphate. 2 Geranylgeranyl diphosphate <=> Diphosphate + Prephytoene diphosphate (R02065, EC 2.5.1.32). Catalysed by 15-cis-phytoene synthase: P8S53_17170.
2) Prephytoene diphosphate <=> 15-cis-Phytoene. Prephytoene diphosphate <=> Diphosphate + 15-cis-Phytoene (R04218, EC 2.5.1.32). Catalysed by 15-cis-phytoene synthase: P8S53_17170.
3) 15-cis-Phytoene <=> 15,9'-dicis-Phytofluene. Reaction R09653. No gene is listed for this step.
4) 15,9'-dicis-Phytofluene <=> 9,15,9'-tricis-zeta-Carotene. Reaction R09654. No gene is listed for this step.
5) 9,15,9'-tricis-zeta-Carotene <=> 9,9'-dicis-zeta-Carotene. Reaction R09655. No gene is listed for this step.
6) 9,9'-dicis-zeta-Carotene <=> 7,9,9'-tricis-Neurosporene. Reaction R09656. No gene is listed for this step.
7) 7,9,9'-tricis-Neurosporene <=> 7,9,7',9'-tetracis-Lycopene. Reaction R09658. No gene is listed for this step.
8) 7,9,7',9'-tetracis-Lycopene <=> Lycopene. Reaction R07512. No gene is listed for this step.
9) From the product of step 2: 15-cis-Phytoene <=> all-trans-Phytofluene. 15-cis-Phytoene + Acceptor <=> all-trans-Phytofluene + Reduced acceptor (R09692, EC 1.3.99.28, 1.3.99.29, 1.3.99.31). Catalysed by phytoene desaturase: P8S53_17175.
10) all-trans-Phytofluene <=> all-trans-zeta-Carotene. all-trans-Phytofluene + Acceptor <=> all-trans-zeta-Carotene + Reduced acceptor (R04787, EC 1.3.99.28, 1.3.99.29, 1.3.99.31). Catalysed by phytoene desaturase: P8S53_17175.
11) all-trans-zeta-Carotene <=> all-trans-Neurosporene. all-trans-zeta-Carotene + Reduced acceptor + Oxygen <=> all-trans-Neurosporene + 2 H2O + Acceptor (R04798, EC 1.3.99.26, 1.3.99.28, 1.3.99.31). Catalysed by phytoene desaturase: P8S53_17175.
12) all-trans-Neurosporene <=> Lycopene. all-trans-Neurosporene + Reduced acceptor + Oxygen <=> Lycopene + Acceptor + 2 H2O (R04800, EC 1.3.99.26, 1.3.99.31). Catalysed by phytoene desaturase: P8S53_17175.

Pyrimidine deoxyribonucleotide biosynthesis, UDP => dTTP (module M00938, complete in this genome)
1) UDP <=> dUDP. Reaction R02018 (P8S53_00330, nrdE, P8S53_13415, nrdF), as in step 7 of module M00053.
2) dUDP <=> dUTP. Reaction R02331 (ndk), as in step 8 of module M00053.
3) dUTP <=> dUMP. dUTP + H2O <=> dUMP + Diphosphate (R02100, EC 3.6.1.23). Catalysed by dUTP diphosphatase: dut (P8S53_10495).
4) dUMP <=> dTMP. dUMP + 5,10-Methylenetetrahydrofolate <=> Dihydrofolate + dTMP (R02101, EC 2.1.1.45). Catalysed by thymidylate synthase: P8S53_12980.
5) dTMP <=> dTDP. ATP + dTMP <=> ADP + dTDP (R02094, EC 2.7.4.9). Catalysed by dTMP kinase: tmk (P8S53_13650).
6) dTDP <=> dTTP. ATP + dTDP <=> ADP + dTTP (R02093, EC 2.7.4.6). Catalysed by nucleoside-diphosphate kinase: ndk.

Adenine ribonucleotide degradation, AMP => Urate (module M00958, complete in this genome)
1) AMP <=> IMP. Reaction R00181. No gene is listed for this step.
2) IMP <=> Inosine. IMP + H2O <=> Inosine + Orthophosphate (R01126, EC 3.1.3.5). Catalysed by 5'/3'-nucleotidase: surE (P8S53_06600).
3) From the substrate of step 1: AMP <=> Adenosine. AMP + H2O <=> Adenosine + Orthophosphate (R00183, EC 3.1.3.5). Catalysed by 5'/3'-nucleotidase: surE.
4) Adenosine <=> Inosine. Adenosine + H2O <=> Inosine + Ammonia (R01560, EC 3.5.4.4). Catalysed by adenosine deaminase: P8S53_07370; purine-nucleoside/S-methyl-5'-thioadenosine phosphorylase / adenosine deaminase: pgeF (P8S53_10605).
5) Inosine <=> Hypoxanthine. Inosine + Orthophosphate <=> Hypoxanthine + alpha-D-Ribose 1-phosphate (R01863, EC 2.4.2.1). Catalysed by purine-nucleoside phosphorylase: deoD (P8S53_10115); purine-nucleoside/S-methyl-5'-thioadenosine phosphorylase / adenosine deaminase: pgeF.
6) Hypoxanthine <=> Xanthine. Hypoxanthine + NAD+ + H2O <=> Xanthine + NADH + H+ (R01768, EC 1.17.1.4). Catalysed by xanthine dehydrogenase YagR molybdenum-binding subunit: P8S53_18925; xanthine dehydrogenase YagS FAD-binding subunit: P8S53_18920; xanthine dehydrogenase small subunit: xdhA (P8S53_15650); xanthine dehydrogenase large subunit: xdhB (P8S53_15655); xanthine dehydrogenase YagT iron-sulfur-binding subunit: P8S53_18915.
7) Xanthine <=> Urate. Xanthine + NAD+ + H2O <=> Urate + NADH + H+ (R02103, EC 1.17.1.4). Catalysed by xanthine dehydrogenase YagR molybdenum-binding subunit: P8S53_18925; xanthine dehydrogenase YagS FAD-binding subunit: P8S53_18920; xanthine dehydrogenase small subunit: xdhA; xanthine dehydrogenase large subunit: xdhB; xanthine dehydrogenase YagT iron-sulfur-binding subunit: P8S53_18915.

Spirilloxanthin biosynthesis, bacteria, lycopene => spirilloxanthin (module M01039, complete in this genome)
1) Lycopene <=> 1-Hydroxy-1,2-dihydrolycopene. Lycopene + H2O <=> 1-Hydroxy-1,2-dihydrolycopene (R07519, EC 4.2.1.131). Catalysed by carotenoid 1,2-hydratase: P8S53_17200.
2) 1-Hydroxy-1,2-dihydrolycopene <=> 3,4-Dehydrorhodopin. 1-Hydroxy-1,2-dihydrolycopene + Acceptor <=> 3,4-Dehydrorhodopin + Reduced acceptor (R07520, EC 1.3.99.27). Catalysed by 1-hydroxycarotenoid 3,4-desaturase: P8S53_17205.
3) 3,4-Dehydrorhodopin <=> Anhydrorhodovibrin. 3,4-Dehydrorhodopin + S-Adenosyl-L-methionine <=> Anhydrorhodovibrin + S-Adenosyl-L-homocysteine (R07521, EC 2.1.1.210). Catalysed by demethylspheroidene O-methyltransferase: P8S53_17215.
4) Anhydrorhodovibrin <=> Rhodovibrin. Anhydrorhodovibrin + H2O <=> Rhodovibrin (R07522, EC 4.2.1.131). Catalysed by carotenoid 1,2-hydratase: P8S53_17200.
5) Rhodovibrin <=> Hydroxyspirilloxanthin (R07523, EC 1.3.99.27). Catalysed by 1-hydroxycarotenoid 3,4-desaturase: P8S53_17205.
6) Hydroxyspirilloxanthin <=> Spirilloxanthin. Hydroxyspirilloxanthin + S-Adenosyl-L-methionine <=> Spirilloxanthin + S-Adenosyl-L-homocysteine (R07524, EC 2.1.1.210). Catalysed by demethylspheroidene O-methyltransferase: P8S53_17215.

Guanine ribonucleotide biosynthesis, IMP => GDP,GTP (module M00050, complete in this genome)
1) IMP <=> Xanthosine 5'-phosphate. IMP + NAD+ + H2O <=> Xanthosine 5'-phosphate + NADH + H+ (R01130, EC 1.1.1.205). Catalysed by IMP dehydrogenase: guaB (P8S53_14365).
2) Xanthosine 5'-phosphate <=> GMP. ATP + Xanthosine 5'-phosphate + Ammonia <=> AMP + Diphosphate + GMP (R01230, EC 6.3.5.2). Catalysed by GMP synthase (glutamine-hydrolysing): guaA (P8S53_08780). Alternatively: ATP + Xanthosine 5'-phosphate + L-Glutamine + H2O <=> AMP + Diphosphate + GMP + L-Glutamate (R01231, EC 6.3.5.2). Catalysed by GMP synthase (glutamine-hydrolysing): guaA.
3) GMP <=> GDP. ATP + GMP <=> ADP + GDP (R00332, EC 2.7.4.8). Catalysed by guanylate kinase: gmk (P8S53_08060).
4) GDP <=> GTP. ATP + GDP <=> ADP + GTP (R00330, EC 2.7.4.6). Catalysed by nucleoside-diphosphate kinase: ndk.

Pyrimidine ribonucleotide biosynthesis, UMP => UDP/UTP,CDP/CTP (module M00052, complete in this genome)
1) UMP <=> UDP. ATP + UMP <=> ADP + UDP (R00158, EC 2.7.4.22). Catalysed by uridylate kinase: pyrH (P8S53_14835).
2) UDP <=> UTP. ATP + UDP <=> ADP + UTP (R00156, EC 2.7.4.6). Catalysed by nucleoside-diphosphate kinase: ndk.
3) UTP <=> CTP. ATP + UTP + Ammonia <=> ADP + Orthophosphate + CTP (R00571, EC 6.3.4.2). Catalysed by CTP synthase: P8S53_03280. Alternatively: ATP + UTP + L-Glutamine + H2O <=> ADP + Orthophosphate + CTP + L-Glutamate (R00573, EC 6.3.4.2). Catalysed by CTP synthase: P8S53_03280.
4) CTP <=> CDP. ATP + CDP <=> ADP + CTP (R00570, EC 2.7.4.6). Catalysed by nucleoside-diphosphate kinase: ndk.

Ectoine biosynthesis, aspartate => ectoine (module M00033, complete in this genome)
1) L-Aspartate <=> 4-Phospho-L-aspartate. Reaction R00480 (P8S53_06705, P8S53_08955), as in step 1 of module M00016.
2) 4-Phospho-L-aspartate <=> L-Aspartate 4-semialdehyde. Reaction R02291 (P8S53_13030), as in step 2 of module M00016.
3) L-Aspartate 4-semialdehyde <=> L-2,4-Diaminobutanoate. L-Glutamate + L-Aspartate 4-semialdehyde <=> 2-Oxoglutarate + L-2,4-Diaminobutanoate (R06977, EC 2.6.1.76). Catalysed by diaminobutyrate-2-oxoglutarate transaminase: ectB (P8S53_08945); L-2,4-diaminobutyrate transaminase: P8S53_14575.
4) L-2,4-Diaminobutanoate <=> N(gamma)-Acetyldiaminobutyrate. L-2,4-Diaminobutanoate + Acetyl-CoA <=> N(gamma)-Acetyldiaminobutyrate + CoA (R06978, EC 2.3.1.178). Catalysed by L-2,4-diaminobutyric acid acetyltransferase: ectA (P8S53_08940).
5) N(gamma)-Acetyldiaminobutyrate <=> Ectoine. N(gamma)-Acetyldiaminobutyrate <=> H2O + Ectoine (R06979, EC 4.2.1.108). Catalysed by L-ectoine synthase: P8S53_08950.
